Exchange and demand reactions in an organism or community that the file does not name
Subsystem of iDC1458 (SBGlab/introduccion_a_FLYCOP), a genome-scale metabolic model of an organism or community that the file does not name. It holds 43 reactions.

Boundary reactions, cytosol, leaves the system: P-Cresol; 5'_deoxyribose; Aminoacetaldehyde; S Adenosyl 4 methylthio 2 oxobutanoate; (2R,4S)-2-methyl-2,3,3,4-tetrahydroxytetrahydrofuran; Oxamate.
Boundary reactions, extracellular space, leaves the system: 2 Deoxy D glucose C6H12O5; 3-Hydroxypropanoate; 4-aminobenzoyl-glutamate; 5-Methylthio-D-ribose; Arbutin C12H16O7; Biotin; Methane; N,N'-diacetylchitobiose; Chloramphenicol; D-Carnitine; Cesium ion; 2,3-Dihydroxypropane-1-sulfonate; Doxorubicin; D-Xylonate; Flavin adenine dinucleotide oxidized; FMN C17H19N4O9P; Fusidic acid; L-alanine-D-glutamate; L-alanine-L-glutamate; Lipoate; Methanol; Methylphosphonic acid; 1-O-methyl-Beta-D-glucuronate; Minocycline; (2R,4S)-2-methyl-2,3,3,4-tetrahydroxytetrahydrofuran; Novobiocin; Pyridoxamine; Pyridoxal; Pyridoxine; Quinate; Rifampin; Sulphoquinovose; D-tartrate; Tetracycline; Urate C5H4N4O3.
Boundary reactions, extracellular space, both ways: Selenate; Selenite.